Path2Models BMID000000140976: Aminoacyl-tRNA biosynthesis
Organism: Mesorhizobium ciceri bv. biserrulae (strain HAMBI 2942 / LMG 23838 / WSM1271)
26 reactions and 53 genes.
The model assigns no subsystems; reactions are grouped by the KEGG pathway of their KEGG reaction, so a group may be only a fragment of its pathway. Arrows are two-way because the pipeline did not curate directions.

- (6S)-5,6,7,8-tetrahydrofolate + N-formylmethionyl-tRNA(fMet) <-> 10-formyltetrahydrofolate(2-) + Met-tRNA(Met) in the intracellular. 10-Formyltetrahydrofolate:L-methionyl-tRNA N-formyltransferase (EC 2.1.2.9), encoded by Mesci_0603.
- H(+) + diphosphate(3-) + AMP + Met-tRNA(Met) <-> ATP + L-methionine zwitterion + tRNA(Met) in the intracellular. L-Methionine:tRNAMet ligase (AMP-forming) (EC 6.1.1.10), encoded by Mesci_3792 or MetaCyc_GHQ5_3840_MONOMER.
- H(+) + ATP + L-cysteine zwitterion + tRNA(Cys) <-> diphosphate(3-) + AMP + L-cysteinyl-tRNA(Cys) in the intracellular. L-Cysteine:tRNA(Cys) ligase (AMP-forming) (EC 6.1.1.16), encoded by Mesci_4797 or MetaCyc_GHQ5_4856_MONOMER.
- ATP + L-glutamate + tRNA(Glu) <-> diphosphate(3-) + AMP + L-glutamyl-tRNA(Glu) in the intracellular. L-glutamate:tRNA(Glu) ligase (AMP-forming) (EC 6.1.1.17, 6.1.1.24), encoded by Mesci_3968 or Mesci_4115 or MetaCyc_GHQ5_4018_MONOMER or MetaCyc_GHQ5_4166_MONOMER.
- H2O + ATP + L-glutamine zwitterion + L-glutamyl-tRNA(Glu) <-> 2 H(+) + ADP + L-glutamate + Gln-tRNA(Gln) + phosphate in the intracellular. Glu-tRNA(Gln):L-glutamine amido-ligase(ADP-forming) (EC 6.3.5.7), encoded by Mesci_1658 or Mesci_3547 or Mesci_4006 or Mesci_4008 or MetaCyc_GHQ5_3590_MONOMER or MetaCyc_GHQ5_4056_MONOMER or MetaCyc_GHQ5_4058_MONOMER.
- H(+) + diphosphate(3-) + AMP + Gln-tRNA(Gln) <-> ATP + L-glutamine zwitterion + tRNA(Gln) in the intracellular. L-Glutamine:tRNA(Gln) ligase (AMP-forming) (EC 6.1.1.18), no gene assigned.
- H2O + ATP + L-glutamine zwitterion + L-aspartyl-tRNA(Asn) <-> 2 H(+) + ADP + L-glutamate + Asn-tRNA(Asn) + phosphate in the intracellular. Asp-tRNA(Asn):L-glutamine amido-ligase (ADP-forming) (EC 6.3.5.6), encoded by Mesci_1658 or Mesci_3547 or Mesci_4006 or Mesci_4008 or MetaCyc_GHQ5_3590_MONOMER or MetaCyc_GHQ5_4056_MONOMER or MetaCyc_GHQ5_4058_MONOMER.
- H(+) + diphosphate(3-) + AMP + Asn-tRNA(Asn) <-> L-asparagine zwitterion + ATP + tRNA(Asn) in the intracellular. L-Asparagine:tRNA(Asn) ligase (AMP-forming) (EC 6.1.1.22), no gene assigned.
- ATP + L-aspartate(1-) + tRNA(Asn) <-> diphosphate(3-) + AMP + L-aspartyl-tRNA(Asn) in the intracellular. L-Aspartate:tRNAAsp ligase (AMP-forming) (EC 6.1.1.-, 6.1.1.23), no gene assigned.
- ATP + L-aspartate(1-) + tRNA(Asp) <-> diphosphate(3-) + AMP + L-aspartyl-tRNA(Asn) in the intracellular. L-Aspartate:tRNA(Asp) ligase (AMP-forming) (EC 6.1.1.12, 6.1.1.23), encoded by Mesci_4510 or MetaCyc_GHQ5_4566_MONOMER.
- H(+) + diphosphate(3-) + AMP + L-isoleucyl-tRNA(Ile) <-> L-isoleucine zwitterion + ATP + tRNA(Ile) in the intracellular. L-Isoleucine:tRNA(Ile) ligase (AMP-forming) (EC 6.1.1.5), encoded by Mesci_4592 or MetaCyc_GHQ5_4649_MONOMER.
- H(+) + diphosphate(3-) + AMP + L-histidyl-tRNA(His) <-> L-histidine zwitterion + ATP + tRNA(His) in the intracellular. L-Histidine:tRNA(His) ligase (AMP-forming) (EC 6.1.1.21), encoded by Mesci_2531 or MetaCyc_GHQ5_2563_MONOMER.
- H(+) + diphosphate(3-) + AMP + L-phenylalanyl-tRNA(Phe) <-> ATP + tRNA(Phe) + L-phenylalanine in the intracellular. L-Phenylalanine:tRNA(Ala) ligase (AMP-forming) (EC 6.1.1.20), encoded by Mesci_0437 or Mesci_0439 or MetaCyc_GHQ5_440_MONOMER or MetaCyc_GHQ5_442_MONOMER.
- 2 H(+) + diphosphate(3-) + AMP + Arg-tRNA(Arg) <-> ATP + L-argininium(1+) + tRNA(Arg) in the intracellular. L-Arginine:tRNA(Arg) ligase (AMP-forming) (EC 6.1.1.19), encoded by Mesci_3490 or MetaCyc_GHQ5_3532_MONOMER.
- H(+) + diphosphate(3-) + AMP + glycyl-tRNA(Gly) <-> glycine + ATP + tRNA(Gly) in the intracellular. glycine:tRNA(Gly) ligase (AMP-forming) (EC 6.1.1.14), encoded by Mesci_5070 or Mesci_5071 or MetaCyc_GHQ5_5132_MONOMER or MetaCyc_GHQ5_5133_MONOMER.
- H(+) + diphosphate(3-) + AMP + L-seryl-tRNA(Ser) <-> ATP + L-serine + tRNA(Ser) in the intracellular. L-Serine:tRNA(Ser) ligase (AMP-forming) (EC 6.1.1.11), encoded by Mesci_3498 or MetaCyc_GHQ5_3540_MONOMER.
- H(+) + ATP + L-serine + tRNA(Sec) <-> diphosphate(3-) + AMP + L-seryl-tRNA(Sec) in the intracellular. L-serine:tRNASec ligase (AMP-forming) (EC 6.1.1.11), encoded by Mesci_3498 or MetaCyc_GHQ5_3540_MONOMER.
- H(+) + diphosphate(3-) + AMP + L-valyl-tRNA(Val) <-> L-valine zwitterion + ATP + tRNA(Val) in the intracellular. L-Valine:tRNAVal ligase (AMP-forming) (EC 6.1.1.9), encoded by Mesci_3481 or MetaCyc_GHQ5_3523_MONOMER.
- H(+) + diphosphate(3-) + AMP + Ala-tRNA(Ala) <-> ATP + L-alanine zwitterion + tRNA(Ala) in the intracellular. L-Alanine:tRNA(Ala) ligase (AMP-forming) (EC 6.1.1.7), encoded by Mesci_4378 or MetaCyc_GHQ5_3721_MONOMER or MetaCyc_GHQ5_4431_MONOMER.
- H(+) + ATP + L-lysinium(1+) + MNXM95609 <-> diphosphate(3-) + AMP + L-lysyl-tRNA(Lys) in the intracellular. L-Lysine:tRNALys ligase (AMP-forming) (EC 6.1.1.6), encoded by Mesci_4582 or Mesci_5998 or MetaCyc_GHQ5_4639_MONOMER or MetaCyc_GHQ5_6061_MONOMER.
- H(+) + diphosphate(3-) + AMP + Leu-tRNA(Leu) <-> L-leucine zwitterion + ATP + tRNA(Leu) in the intracellular. L-Leucine:tRNA(Leu) ligase (AMP-forming) (EC 6.1.1.4), encoded by Mesci_1169 or MetaCyc_GHQ5_1177_MONOMER.
- H(+) + diphosphate(3-) + AMP + L-threonyl-tRNA(Thr) <-> L-threonine zwitterion + ATP + tRNA(Thr) in the intracellular. L-Threonine:tRNA(Thr) ligase (AMP-forming) (EC 6.1.1.3), encoded by Mesci_4202 or MetaCyc_GHQ5_4253_MONOMER.
- H(+) + diphosphate(3-) + AMP + L-tryptophyl-tRNA(Trp) <-> ATP + tRNA(Trp) + L-tryptophan zwitterion in the intracellular. L-Tryptophan -tRNA(Trp) ligase (AMP-forming) (EC 6.1.1.2), encoded by Mesci_0190 or MetaCyc_GHQ5_192_MONOMER.
- H(+) + diphosphate(3-) + AMP + L-tyrosyl-tRNA(Tyr) <-> ATP + L-tyrosine zwitterion + tRNA(Tyr) in the intracellular. L-Tyrosine:tRNA(Tyr) ligase (AMP-forming) (EC 6.1.1.1), encoded by Mesci_4395 or MetaCyc_GHQ5_4448_MONOMER.
- H(+) + diphosphate(3-) + AMP + L-prolyl-tRNA(Pro) <-> L-proline + ATP + tRNA(Pro) in the intracellular. L-proline:tRNA(Pro) ligase (AMP-forming) (EC 6.1.1.15), encoded by Mesci_3303 or MetaCyc_GHQ5_3340_MONOMER.
- H(+) + ATP + tRNA(Gln) + L-glutamate <-> diphosphate(3-) + AMP + L-glutamyl-tRNA(Glu) in the intracellular. L-Glutamate:tRNA(Gln) ligase (AMP-forming) (EC 6.1.1.24), encoded by MetaCyc_GHQ5_4018_MONOMER.